SRR9275343.asm1 (Gibbons-Lab/2021_microbiome_course_data): Aromatic Compound degradation
Organism: an organism or community that the file does not name
3 reactions and 2 genes.
The model file names no subsystems; reactions are grouped by the subsystem or pathway that their identifiers have in BiGG, VMH, KEGG or MetaCyc, so a group may be only a fragment of its pathway.

- (Hydroxymethylphenyl)succinyl-CoA + NAD+ ⇌ H+ + NADH + O-Succinylbenzoyl-CoA in the cytosol. 2-[hydroxy(phenyl)methyl]-succinyl-CoA dehydrogenase, encoded by k79_36_75 and k79_61_197.
- CoA + 4 H+ + O-Succinylbenzoyl-CoA ⇌ Benzoyl-CoA + Succinyl-CoA in the cytosol. Benzoylsuccinyl-CoA thiolase, no gene assigned.
- Benzoate + 4 H+ + Succinyl-CoA ⇌ Benzoyl-CoA + Succinate in the cytosol. Succinyl:benzoate CoA transferase, no gene assigned.